# Nucleotide metabolism - Listeria monocytogenes 08-5578 (serotype 1/2a)
KEGG pathway lmn01232
Organism: Listeria monocytogenes 08-5578 (serotype 1/2a) (Prokaryotes > Bacteria > Bacilli > Listeria)
Genes are placed on KEGG's reference pathway by orthology. The organism may not use every step.
Class: Pathway map

Deoxyribonucleotide biosynthesis, ADP/GDP/CDP/UDP => dATP/dGTP/dCTP/dUTP (module M00053, complete in this genome):
1. ADP => dADP. dADP + Thioredoxin disulfide + H2O <=> Thioredoxin + ADP (R02017, EC 1.17.4.1). Catalysed by ribonucleoside-diphosphate reductase alpha chain: LM5578_2358; ribonucleoside-diphosphate reductase beta chain: nrdF (LM5578_2357).
2. dADP <=> dATP. ATP + dADP <=> ADP + dATP (R01137, EC 2.7.4.6). Catalysed by nucleoside-diphosphate kinase: ndk (LM5578_2130).
3. New starting compound: GDP => dGDP. dGDP + Thioredoxin disulfide + H2O <=> GDP + Thioredoxin (R02019, EC 1.17.4.1). Catalysed by ribonucleoside-diphosphate reductase alpha chain: LM5578_2358; ribonucleoside-diphosphate reductase beta chain: nrdF.
4. dGDP <=> dGTP. ATP + dGDP <=> ADP + dGTP (R01857, EC 2.7.4.6). Catalysed by nucleoside-diphosphate kinase: ndk.
5. New starting compound: CDP => dCDP. dCDP + Thioredoxin disulfide + H2O <=> Thioredoxin + CDP (R02024, EC 1.17.4.1). Catalysed by ribonucleoside-diphosphate reductase alpha chain: LM5578_2358; ribonucleoside-diphosphate reductase beta chain: nrdF.
6. dCDP <=> dCTP. ATP + dCDP <=> ADP + dCTP (R02326, EC 2.7.4.6). Catalysed by nucleoside-diphosphate kinase: ndk.
7. New starting compound: UDP <=> dUDP. dUDP + Thioredoxin disulfide + H2O <=> Thioredoxin + UDP (R02018, EC 1.17.4.1). Catalysed by ribonucleoside-diphosphate reductase alpha chain: LM5578_2358; ribonucleoside-diphosphate reductase beta chain: nrdF.
8. dUDP <=> dUTP. ATP + dUDP <=> ADP + dUTP (R02331, EC 2.7.4.6). Catalysed by nucleoside-diphosphate kinase: ndk.

Pyrimidine deoxyribonucleotide biosynthesis, UDP => dTTP (module M00938, complete in this genome):
1. UDP <=> dUDP. Reaction R02018 (LM5578_2358, nrdF), as in step 7 of module M00053.
2. dUDP <=> dUTP. Reaction R02331 (ndk), as in step 8 of module M00053.
3. dUTP => dUMP. dUTP + H2O <=> dUMP + Diphosphate (R02100, EC 3.6.1.23). Catalysed by dUTP diphosphatase: LM5578_1838.
4. dUMP => dTMP. dUMP + 5,10-Methylenetetrahydrofolate <=> Dihydrofolate + dTMP (R02101, EC 2.1.1.45). Catalysed by thymidylate synthase: thyA (LM5578_2076).
5. dTMP => dTDP. ATP + dTMP <=> ADP + dTDP (R02094, EC 2.7.4.9). Catalysed by dTMP kinase: LM5578_0167.
6. dTDP <=> dTTP. ATP + dTDP <=> ADP + dTTP (R02093, EC 2.7.4.6). Catalysed by nucleoside-diphosphate kinase: ndk.

Guanine ribonucleotide biosynthesis, IMP => GDP,GTP (module M00050, complete in this genome):
1. IMP => Xanthosine 5'-phosphate. IMP + NAD+ + H2O <=> Xanthosine 5'-phosphate + NADH + H+ (R01130, EC 1.1.1.205). Catalysed by IMP dehydrogenase: guaB (LM5578_0101), LM5578_2886.
2. Xanthosine 5'-phosphate => GMP. ATP + Xanthosine 5'-phosphate + Ammonia <=> AMP + Diphosphate + GMP (R01230, EC 6.3.5.2). Catalysed by GMP synthase (glutamine-hydrolysing): guaA (LM5578_1179). Alternatively: ATP + Xanthosine 5'-phosphate + L-Glutamine + H2O <=> AMP + Diphosphate + GMP + L-Glutamate (R01231, EC 6.3.5.2). Catalysed by GMP synthase (glutamine-hydrolysing): guaA.
3. GMP <=> GDP. ATP + GMP <=> ADP + GDP (R00332, EC 2.7.4.8). Catalysed by guanylate kinase: LM5578_2029.
4. GDP <=> GTP. ATP + GDP <=> ADP + GTP (R00330, EC 2.7.4.6). Catalysed by nucleoside-diphosphate kinase: ndk.

Pyrimidine ribonucleotide biosynthesis, UMP => UDP/UTP,CDP/CTP (module M00052, complete in this genome):
1. UMP <=> UDP. ATP + UMP <=> ADP + UDP (R00158, EC 2.7.4.22). Catalysed by uridylate kinase: smbA (LM5578_1452).
2. UDP <=> UTP. ATP + UDP <=> ADP + UTP (R00156, EC 2.7.4.6). Catalysed by nucleoside-diphosphate kinase: ndk.
3. UTP => CTP. ATP + UTP + Ammonia <=> ADP + Orthophosphate + CTP (R00571, EC 6.3.4.2). Catalysed by CTP synthase: pyrG (LM5578_2754). Alternatively: ATP + UTP + L-Glutamine + H2O <=> ADP + Orthophosphate + CTP + L-Glutamate (R00573, EC 6.3.4.2). Catalysed by CTP synthase: pyrG.
4. CTP <=> CDP. ATP + CDP <=> ADP + CTP (R00570, EC 2.7.4.6). Catalysed by nucleoside-diphosphate kinase: ndk.

Adenine ribonucleotide biosynthesis, IMP => ADP,ATP (module M00049, complete in this genome):
1. IMP => N6-(1,2-Dicarboxyethyl)-AMP. GTP + IMP + L-Aspartate <=> GDP + Orthophosphate + N6-(1,2-Dicarboxyethyl)-AMP (R01135, EC 6.3.4.4). Catalysed by adenylosuccinate synthase: purA (LM5578_2960).
2. N6-(1,2-Dicarboxyethyl)-AMP => AMP. N6-(1,2-Dicarboxyethyl)-AMP <=> Fumarate + AMP (R01083, EC 4.3.2.2). Catalysed by adenylosuccinate lyase: purB (LM5578_1973).
3. AMP <=> ADP. ATP + AMP <=> 2 ADP (R00127, EC 2.7.4.3). Catalysed by adenylate kinase: adk (LM5578_0249).
4. ADP <=> ATP. ATP + NDP <=> ADP + Nucleoside triphosphate (R00331, EC 2.7.4.6). Catalysed by nucleoside-diphosphate kinase: ndk.

Guanine ribonucleotide degradation, GMP => Urate (module M00959, partly present):
1. GMP => Guanosine. GMP + H2O <=> Guanosine + Orthophosphate (R01227, EC 3.1.3.5). Catalysed by 5'-nucleotidase: LM5578_2888.
2. Guanosine <=> Guanine. Guanosine + Orthophosphate <=> Guanine + alpha-D-Ribose 1-phosphate (R02147, EC 2.4.2.1). Catalysed by purine-nucleoside phosphorylase: pnp (LM5578_2154); purine-nucleoside phosphorylase: deoD (LM5578_2058).
3. Guanine => Xanthine. Reaction R01676. No gene is listed for this step.
4. Xanthine => Urate. Reaction R02103 or R02107. No gene is listed for this step.

Further reactions:
IMP => Inosine. IMP + H2O <=> Inosine + Orthophosphate (R01126, EC 3.1.3.5). Catalysed by 5'-nucleotidase: LM5578_2888.
AMP => Adenosine. AMP + H2O <=> Adenosine + Orthophosphate (R00183, EC 3.1.3.5). Catalysed by 5'-nucleotidase: LM5578_2888.
Inosine <=> Hypoxanthine. Inosine + Orthophosphate <=> Hypoxanthine + alpha-D-Ribose 1-phosphate (R01863, EC 2.4.2.1). Catalysed by purine-nucleoside phosphorylase: pnp; purine-nucleoside phosphorylase: deoD.
Adenine <=> AMP. AMP + Diphosphate <=> Adenine + 5-Phospho-alpha-D-ribose 1-diphosphate (R00190, EC 2.4.2.7). Catalysed by adenine phosphoribosyltransferase: apt (LM5578_1669).
Adenine => Hypoxanthine. Adenine + H2O <=> Hypoxanthine + Ammonia (R01244, EC 3.5.4.2). Catalysed by adenine deaminase: adeC (LM5578_1942).
Hypoxanthine => IMP. IMP + Diphosphate <=> Hypoxanthine + 5-Phospho-alpha-D-ribose 1-diphosphate (R01132, EC 2.4.2.8). Catalysed by bifunctional protein TilS/HprT: LM5578_2799.
dGTP => Deoxyguanosine. dGTP + H2O <=> Deoxyguanosine + Triphosphate (R01856, EC 3.1.5.1). Catalysed by dGTPase: LM5578_0203.
dGMP => Deoxyguanosine. dGMP + H2O <=> Deoxyguanosine + Orthophosphate (R01968, EC 3.1.3.5). Catalysed by 5'-nucleotidase: LM5578_2888.
Deoxyguanosine <=> Guanine. Deoxyguanosine + Orthophosphate <=> Guanine + 2-Deoxy-D-ribose 1-phosphate (R01969, EC 2.4.2.1). Catalysed by purine-nucleoside phosphorylase: pnp; purine-nucleoside phosphorylase: deoD.
Guanine => GMP. GMP + Diphosphate <=> Guanine + 5-Phospho-alpha-D-ribose 1-diphosphate (R01229, EC 2.4.2.22, 2.4.2.8). Catalysed by xanthine phosphoribosyltransferase: LM5578_2086; bifunctional protein TilS/HprT: LM5578_2799.
dGMP <=> dGDP. ATP + dGMP <=> ADP + dGDP (R02090, EC 2.7.4.8). Catalysed by guanylate kinase: LM5578_2029.
Uracil => UMP. UMP + Diphosphate <=> Uracil + 5-Phospho-alpha-D-ribose 1-diphosphate (R00966, EC 2.4.2.9). Catalysed by uracil phosphoribosyltransferase: upp (LM5578_2733); pyrimidine operon attenuation protein / uracil phosphoribosyltransferase: pyrR (LM5578_2042).
UMP => Uridine. UMP + H2O <=> Uridine + Orthophosphate (R00963, EC 3.1.3.5). Catalysed by 5'-nucleotidase: LM5578_2888.
Uridine => UMP. ATP + Uridine <=> ADP + UMP (R00964, EC 2.7.1.48). Catalysed by uridine kinase: udk (LM5578_1642).
Uridine => UMP. GTP + Uridine <=> GDP + UMP (R00968, EC 2.7.1.48). Catalysed by uridine kinase: udk.
Uridine <=> Uracil. Uridine + Orthophosphate <=> Uracil + alpha-D-Ribose 1-phosphate (R01876, EC 2.4.2.2). Catalysed by pyrimidine-nucleoside phosphorylase: pdp (LM5578_2195).
CMP => Cytidine. CMP + H2O <=> Cytidine + Orthophosphate (R00511, EC 3.1.3.5). Catalysed by 5'-nucleotidase: LM5578_2888.
Cytidine => CMP. ATP + Cytidine <=> ADP + CMP (R00513, EC 2.7.1.48). Catalysed by uridine kinase: udk.
CMP <=> CDP. ATP + CMP <=> ADP + CDP (R00512, EC 2.7.4.25). Catalysed by CMP/dCMP kinase: cmk (LM5578_2140).
Cytidine => CMP. GTP + Cytidine <=> GDP + CMP (R00517, EC 2.7.1.48). Catalysed by uridine kinase: udk.
Cytidine => Uridine. Cytidine + H2O <=> Uridine + Ammonia (R01878, EC 3.5.4.5). Catalysed by cytidine deaminase: LM5578_1605.
Cytidine <=> Cytosine. Cytidine + Orthophosphate <=> Cytosine + alpha-D-Ribose 1-phosphate (R02296, EC 2.4.2.2). Catalysed by pyrimidine-nucleoside phosphorylase: pdp.
dCMP => dUMP. dCMP + H2O <=> dUMP + Ammonia (R01663, EC 3.5.4.12). Catalysed by dCMP deaminase: comEB (LM5578_1625).
dUMP => dUDP. ATP + dUMP <=> ADP + dUDP (R02098, EC 2.7.4.9). Catalysed by dTMP kinase: LM5578_0167.
dUMP => Deoxyuridine. dUMP + H2O <=> Deoxyuridine + Orthophosphate (R02102, EC 3.1.3.5). Catalysed by 5'-nucleotidase: LM5578_2888.
Deoxyuridine => dUMP. ATP + Deoxyuridine <=> ADP + dUMP (R02099, EC 2.7.1.21). Catalysed by thymidine kinase: LM5578_2739.
dCMP => Deoxycytidine. dCMP + H2O <=> Deoxycytidine + Orthophosphate (R01664, EC 3.1.3.5). Catalysed by 5'-nucleotidase: LM5578_2888.
dCMP <=> dCDP. ATP + dCMP <=> ADP + dCDP (R01665, EC 2.7.4.25). Catalysed by CMP/dCMP kinase: cmk.
Deoxycytidine => Deoxyuridine. Deoxycytidine + H2O <=> Deoxyuridine + Ammonia (R02485, EC 3.5.4.5). Catalysed by cytidine deaminase: LM5578_1605.
dTMP => Thymidine. dTMP + H2O <=> Thymidine + Orthophosphate (R01569, EC 3.1.3.5). Catalysed by 5'-nucleotidase: LM5578_2888.
Thymidine => dTMP. ATP + Thymidine <=> ADP + dTMP (R01567, EC 2.7.1.21). Catalysed by thymidine kinase: LM5578_2739.
Thymidine <=> Thymine. Thymidine + Orthophosphate <=> Thymine + 2-Deoxy-D-ribose 1-phosphate (R01570, EC 2.4.2.2). Catalysed by pyrimidine-nucleoside phosphorylase: pdp.
Adenosine <=> Adenine. Adenosine + Orthophosphate <=> Adenine + alpha-D-Ribose 1-phosphate (R01561, EC 2.4.2.1). Catalysed by purine-nucleoside phosphorylase: pnp; purine-nucleoside phosphorylase: deoD.
Xanthine => Xanthosine 5'-phosphate. Xanthosine 5'-phosphate + Diphosphate <=> Xanthine + 5-Phospho-alpha-D-ribose 1-diphosphate (R02142, EC 2.4.2.22, 2.4.2.8). Catalysed by xanthine phosphoribosyltransferase: LM5578_2086; bifunctional protein TilS/HprT: LM5578_2799.
Xanthosine 5'-phosphate => Xanthosine. Xanthosine 5'-phosphate + H2O <=> Xanthosine + Orthophosphate (R02719, EC 3.1.3.5). Catalysed by 5'-nucleotidase: LM5578_2888.
Xanthosine <=> Xanthine. Xanthosine + Orthophosphate <=> Xanthine + alpha-D-Ribose 1-phosphate (R02297, EC 2.4.2.1). Catalysed by purine-nucleoside phosphorylase: pnp; purine-nucleoside phosphorylase: deoD.
ATP => dATP. ATP + Formate <=> dATP + CO2 + H2O (R11634, EC 1.1.98.6). Catalysed by ribonucleoside-triphosphate reductase (formate): LM5578_0324.
GTP => dGTP. GTP + Formate <=> dGTP + CO2 + H2O (R11633, EC 1.1.98.6). Catalysed by ribonucleoside-triphosphate reductase (formate): LM5578_0324.
UTP => dUTP. UTP + Formate <=> dUTP + CO2 + H2O (R11635, EC 1.1.98.6). Catalysed by ribonucleoside-triphosphate reductase (formate): LM5578_0324.
CTP => dCTP. CTP + Formate <=> dCTP + CO2 + H2O (R11636, EC 1.1.98.6). Catalysed by ribonucleoside-triphosphate reductase (formate): LM5578_0324.
XTP => Xanthosine 5'-phosphate. XTP + H2O <=> Xanthosine 5'-phosphate + Diphosphate (R02720, EC 3.6.1.66). Catalysed by XTP/dITP diphosphohydrolase: LM5578_1312.
dIDP <=> dITP. ATP + dIDP <=> ADP + dITP (R03530, EC 2.7.4.6). Catalysed by nucleoside-diphosphate kinase: ndk.
dITP => 2'-Deoxyinosine 5'-phosphate. dITP + H2O <=> 2'-Deoxyinosine 5'-phosphate + Diphosphate (R03531, EC 3.6.1.66). Catalysed by XTP/dITP diphosphohydrolase: LM5578_1312.
2'-Deoxyinosine 5'-phosphate => Deoxyinosine. 2'-Deoxyinosine 5'-phosphate + H2O <=> Deoxyinosine + Orthophosphate (R12958, EC 3.1.3.5). Catalysed by 5'-nucleotidase: LM5578_2888.
Deoxyinosine <=> Hypoxanthine. Deoxyinosine + Orthophosphate <=> Hypoxanthine + 2-Deoxy-D-ribose 1-phosphate (R02748, EC 2.4.2.1). Catalysed by purine-nucleoside phosphorylase: pnp; purine-nucleoside phosphorylase: deoD.
IDP <=> ITP. ATP + IDP <=> ADP + ITP (R00722, EC 2.7.4.6). Catalysed by nucleoside-diphosphate kinase: ndk.
dAMP <=> dADP. ATP + dAMP <=> ADP + dADP (R01547, EC 2.7.4.3). Catalysed by adenylate kinase: adk.
dAMP => Deoxyadenosine. dAMP + H2O <=> Deoxyadenosine + Orthophosphate (R02088, EC 3.1.3.5). Catalysed by 5'-nucleotidase: LM5578_2888.
Deoxyadenosine <=> Adenine. Deoxyadenosine + Orthophosphate <=> Adenine + 2-Deoxy-D-ribose 1-phosphate (R02557, EC 2.4.2.1). Catalysed by purine-nucleoside phosphorylase: pnp; purine-nucleoside phosphorylase: deoD.

Modules complete in this genome:
Adenine ribonucleotide biosynthesis, IMP => ADP,ATP (M00049)
Guanine ribonucleotide biosynthesis, IMP => GDP,GTP (M00050)
Pyrimidine ribonucleotide biosynthesis, UMP => UDP/UTP,CDP/CTP (M00052)
Deoxyribonucleotide biosynthesis, ADP/GDP/CDP/UDP => dATP/dGTP/dCTP/dUTP (M00053)
Pyrimidine deoxyribonucleotide biosynthesis, UDP => dTTP (M00938)
